SRR9274718.asm1 (Gibbons-Lab/2021_microbiome_course_data): Galactose metabolism
Organism: an organism or community that the file does not name
3 reactions and 2 genes.
The model file names no subsystems; reactions are grouped by the subsystem or pathway that their identifiers have in BiGG, VMH, KEGG or MetaCyc, so a group may be only a fragment of its pathway.

- D-Galactose 6-phosphate ⇌ D-Tagatose 6-phosphate in the cytosol. Galactose-6-phosphate isomerase, no gene assigned. MetaNetX MNXR99928.
- Alpha-D-Galactose 1-phosphate + H+ + UTP ⇌ Diphosphate + UDPgalactose in the cytosol. Galactose 1 phosphate uridylyltransferase (EC 2.7.7.10, 2.7.7.64), encoded by k141_7_31. Rhea 14209, 14210; KEGG R00502; MetaNetX MNXR100014.
- H2O + Raffinose → D-Galactose + Sucrose in the cytosol. Raffinose galactohydrolase (EC 3.2.1.22), encoded by k141_35_9. KEGG R01103, R06070; MetaNetX MNXR103419.

Genes: k141_7_31, k141_35_9